One subsystem of Bacteroides coprophilus DSM 18228 (cgj-tang/MAMBO_MCMC_run), a genome-scale metabolic model of Phocaeicola coprophilus DSM 18228 = JCM 13818: 11 reactions and 11 genes.
The model file names no subsystems; reactions are grouped by the subsystem or pathway that their identifiers have in BiGG, VMH, KEGG or MetaCyc, so a group may be only a fragment of its pathway.

1. histidinol-phosphatase, EC 3.1.3.15
   H2O + L-Histidinol phosphate => L-Histidinol + phosphate  (cytosol)
   Genes: 547042.5.peg.968 [g303]

2. histidinol dehydrogenase, EC 1.1.1.23
   H2O + L-Histidinol + 2 NAD+ => 3 H+ + L-histidine + 2 NADH  (cytosol)
   Genes: 547042.5.peg.966 [g301]

3. L-histidinol:NAD+ oxidoreductase
   L-Histidinol + NAD+ <=> H+ + L-Histidinal + NADH  (cytosol)
   Genes: 0000000.0.peg.966 [g302]

4. L-histidinal:NAD+ oxidoreductase
   H2O + L-Histidinal + NAD+ => 2 H+ + L-histidine + NADH  (cytosol)
   Genes: 0000000.0.peg.966 [g302]

5. phosphoribosylpyrophosphate synthetase, EC 2.7.6.1
   ATP + alpha-D-Ribose 5-phosphate <=> AMP + H+ + 5-Phospho-alpha-D-ribose 1-diphosphate  (cytosol)
   Genes: 0000000.0.peg.1268 [g488]

6. ATP phosphoribosyltransferase, EC 2.4.2.17
   ATP + 5-Phospho-alpha-D-ribose 1-diphosphate => Diphosphate + 1-(5-Phosphoribosyl)-ATP  (cytosol)
   Genes: 547042.5.peg.965 [g119]

7. phosphoribosyl-ATP pyrophosphatase, EC 3.6.1.31
   H2O + 1-(5-Phosphoribosyl)-ATP => H+ + Diphosphate + 1-(5-Phosphoribosyl)-AMP  (cytosol)
   Genes: 0000000.0.peg.995 [g481]

8. phosphoribosyl-AMP cyclohydrolase, EC 3.5.4.19
   H2O + 1-(5-Phosphoribosyl)-AMP => 1-(5-Phosphoribosyl)-5-[(5-phosphoribosylamino)methylideneamino]imidazole-4-carboxamide  (cytosol)
   Genes: 0000000.0.peg.995 [g481]

9. 1-(5-phosphoribosyl)-5-[(5-phosphoribosylamino)methylideneamino)imidazole-4-carboxamide isomerase, EC 5.3.1.16
   1-(5-Phosphoribosyl)-5-[(5-phosphoribosylamino)methylideneamino]imidazole-4-carboxamide <=> 5-[(5-phospho-1-deoxyribulos-1-ylamino)methylideneamino]-1-(5-phosphoribosyl)imidazole-4-carboxamide  (cytosol)
   Genes: 0000000.0.peg.993 [g485]

10. Imidazole-glycerol-3-phosphate synthase, EC 2.4.2.-
   L-glutamine + 5-[(5-phospho-1-deoxyribulos-1-ylamino)methylideneamino]-1-(5-phosphoribosyl)imidazole-4-carboxamide => 5-Amino-1-(5-Phospho-D-ribosyl)imidazole-4-carboxamide + D-erythro-1-(Imidazol-4-yl)glycerol 3-phosphate + L-glutamate(1-) + H+  (cytosol)
   Genes: (547042.5.peg.1049 [g287] and 547042.5.peg.1050 [g288]) or 547042.5.peg.1067 [g289] or 547042.5.peg.992 [g320]

11. imidazoleglycerol-phosphate dehydratase, EC 4.2.1.19
   D-erythro-1-(Imidazol-4-yl)glycerol 3-phosphate => H2O + 3-(Imidazol-4-yl)-2-oxopropyl phosphate  (cytosol)
   Genes: 547042.5.peg.968 [g303]

Genes: 547042.5.peg.965, 547042.5.peg.966, 0000000.0.peg.966, 547042.5.peg.968, 547042.5.peg.1049, 547042.5.peg.1050, 547042.5.peg.1067, 547042.5.peg.992, 0000000.0.peg.995, 0000000.0.peg.993, 0000000.0.peg.1268

Subsystem: Histidine metabolism